Cationic antimicrobial peptide (CAMP) resistance - Bordetella bronchiseptica 253
KEGG pathway bbh01503
Organism: Bordetella bronchiseptica 253 (Prokaryotes > Bacteria > Betaproteobacteria > Bordetella)
The steps and any description are KEGG's general ones. This genome's genes are matched to them by orthology.
Class: Human Diseases > Drug resistance: antimicrobial

## Interactions and regulation (reference wiring, genes placed by orthology)
* Key: -> activation, -| inhibition, => induced expression, =| repressed expression, --- binding, -+- dissociation, ..> indirect effect, -/- lost interaction, ... state change.
* acrA/BN112_1152 [acrA]/BN112_4139 [acrA] --- acrB/BN112_4140 [acrB]/BN112_1151 [acrB]
* the complex of acrA/BN112_1152 [acrA]/BN112_4139 [acrA] + acrB/BN112_4140 [acrB]/BN112_1151 [acrB] --- BN112_3960 [tolC]
* lpxA -> KDO2-lipid A
* dltD --- dltB
* BN112_4038 [dltC] --- D-Alanine

## Genes
* BN112_4234: putative lipoprotein [K12973; EC 2.3.1.251]
* amiC (BN112_4347): N-acetylmuramoyl-L-alanine amidase [K01448; EC 3.5.1.28]
* mucD (BN112_4666): serine protease [K04771; EC 3.4.21.107]
* dsbA (BN112_3485): thiol:disulfide interchange protein DsbA precursor [K03673; EC 1.8.4.15]
* BN112_1152: putative efflux system inner membrane protein [K03585]
* acrA (BN112_0344): acriflavine resistance protein a precursor [K03585]
* BN112_4139: putative HlyD-like secretion protein [K03585]
* acrB (BN112_0345): acriflavine resistance protein B [K18138]
* BN112_4140: probable membrane protein [K18138]
* BN112_1151: putative efflux system transmembrane protein [K18138]
* BN112_3960: putative outer membrane protein [K12340]
* lpxA (BN112_0433): acyl-[acyl-carrier-protein]--UDP-N-acetylglucos amine O-acyltransferase [K00677; EC 2.3.1.129]
* dltA (BN112_4042): putative D-alanine-D-alanyl carrier protein ligase [K03367; EC 6.1.1.13]
* dltB (BN112_4041): putative protein involved in the transfer of D-alanine into teichoic acids [K03739]
* BN112_4038: acyl carrier protein [K14188; EC 6.1.1.13]
* dltD (BN112_4039): putative protein involved in the transfer of D-alanine into teichoic acids [K03740]
